1354.501 (emmamglass/ProbioticsAndWomensHealth): Benzoate degradation
Organism: Enterococcus hirae
6 reactions and 4 genes.
The model file names no subsystems; reactions are grouped by the subsystem or pathway that their identifiers have in BiGG, VMH, KEGG or MetaCyc, so a group may be only a fragment of its pathway.
Gene identifiers with a prefix, such as ehr:EHR_02140, appear to be sequence matches in KEGG and can belong to other species.

1. Catechol:oxygen 2,3-oxidoreductase(decyclizing), EC 1.13.11.2
   Catechol + O2 → 2-Hydroxymuconic semialdehyde + H+  (cytosol)
   Genes: ehr:EHR_02140

2. 2-Hydroxymuconate-Semialdehyde Formylhydrolase, EC 3.7.1.9
   H2O + 2-Hydroxymuconic semialdehyde → Formate + H+ + Oxopent-4-enoate  (cytosol)

3. 2,3-dihydroxybenzenesulfonate 2,3-dioxygenase, EC 1.13.11.2
   3-Sulfocatechol + H2O + O2 → 2 H+ + Sulfite + 2-Hydroxymuconate  (cytosol)
   Genes: ehr:EHR_02140

4. 4-oxalocrotonate tautomerase, EC 5.3.2.-, 5.3.2.6
   2-Hydroxymuconate ⇌ 4-Oxalocrotonate  (cytosol)
   Genes: efc:EFAU004_01302

5. 4-Carboxymuconolactone carboxy-lyase, EC 4.1.1.44
   4-Carboxymuconolactone + H+ → 3-oxoadipate-enol-lactone + CO2  (cytosol)
   Genes: rsc:RCFBP_11121

6. 4-Carboxymethylbut-3-en-4-olide enol-lactonohydrolase, EC 3.1.1.24
   3-oxoadipate-enol-lactone + H2O ⇌ 3-Oxoadipate + H+  (cytosol)
   Genes: pset:THL1_1735

Genes: efc:EFAU004_01302, ehr:EHR_02140, rsc:RCFBP_11121, pset:THL1_1735